Eggerthella lenta A2 (maitevs/proyecto_redes): Glycerophospholipid metabolism (part 1 of 2)
Organism: Eggerthella lenta
145 reactions and 40 genes.
The model file names no subsystems; reactions are grouped by the subsystem or pathway that their identifiers have in BiGG, VMH, KEGG or MetaCyc, so a group may be only a fragment of its pathway.

1. Ethanolamine-Phosphate Cytidylyltransferase, EC 2.7.7.14
   CTP + 2-Aminoethylphosphonate → Diphosphate + CMP-2-aminoethylphosphonate  (cytosol)
   Genes: Eggerthella_lenta_A2_CDS_1908 or Eggerthella_lenta_A2_CDS_1908_CDS

2. Phosphoethanolamine Cytidyltransferase, EC 2.7.7.14
   CTP + O-phosphonatoethanaminium(1-) + H+ → CDP-ethanolamine(1-) + Diphosphate  (cytosol)
   Genes: Eggerthella_lenta_A2_CDS_1908_CDS or Eggerthella_lenta_A2_CDS_1908

3. Alkyl Acylglycerol Phosphoethanolamine Transferase
   1-alkyl 2-acylglycerol + CDP-ethanolamine(1-) + H+ → 1-alkyl 2-acylglycerol 3-phosphoethanolamine + CMP + H2O  (cytosol)
   Genes: Eggerthella_lenta_A2_CDS_2167_CDS or Eggerthella_lenta_A2_CDS_2167

4. Lysophospholipase L1 (2-acylglycerophosphoethanolamine, n-C12:0)
   1-Didecanoylglycerophosphoethanolamine (C12:0 Pe) + H2O → Laurate + Sn-Glycero-3-phosphoethanolamine + H+  (cytosol)
   Genes: Eggerthella_lenta_A2_CDS_946 or Eggerthella_lenta_A2_CDS_946_CDS

5. Glycerophosphodiester phosphodiesterase (Glycerophosphoethanolamine), EC 3.1.4.2, 3.1.4.46
   Sn-Glycero-3-phosphoethanolamine + H2O → Ethanolamine + Glycerol 3-phosphate + H+  (cytosol)
   Genes: Eggerthella_lenta_A2_CDS_1980_CDS or Eggerthella_lenta_A2_CDS_1980

6. Glycerol-3-phosphate acyltransferase (C12:0), EC 2.3.1.15
   Dodecanoyl-ACP (n-C12:0ACP) + Glycerol 3-phosphate → 1-Dodecanoyl-Glycero-3-Phosphate + Acyl carrier protein  (cytosol)
   Genes: (Eggerthella_lenta_A2_CDS_1262 or Eggerthella_lenta_A2_CDS_1262_CDS) and (Eggerthella_lenta_A2_CDS_1287 or Eggerthella_lenta_A2_CDS_1287_CDS)

7. 2-methylbutanoyl-CoA[acyl-carrier-protein] transferase
   (R)2-methylbutyrylCoA + Acyl carrier protein ⇌ 2-methylbutanoyl-ACP,2-methylbutyryl-ACP + CoA  (cytosol)
   Genes: Eggerthella_lenta_A2_CDS_1886 or Eggerthella_lenta_A2_CDS_1886_CDS

8. 14-methyl-hexa-decanoyl-ACP[acyl-carrier-protein] transferase
   14-methyl-hexa-decanoyl-ACP + CoA ⇌ Acyl carrier protein + Fa12coa,Anteiso-C17:0 CoA Anteisoheptadecanoyl-CoA  (cytosol)
   Genes: Eggerthella_lenta_A2_CDS_1886 or Eggerthella_lenta_A2_CDS_1886_CDS

9. 12-methyl-tetra-decanoyl-ACP[acyl-carrier-protein] transferase
   12-methyl-tetra-decanoyl-ACP + CoA ⇌ Acyl carrier protein + Fa4coa,Anteiso-C15:0 CoA Anteisopentadecanoyl-CoA  (cytosol)
   Genes: Eggerthella_lenta_A2_CDS_1886 or Eggerthella_lenta_A2_CDS_1886_CDS

10. 2-methylpropionyl-CoA[acyl-carrier-protein] transferase
   Acyl carrier protein + Isobutylyrl-CoA ⇌ 2-methylpropionyl-ACP,isobutyryl-ACP + CoA  (cytosol)
   Genes: Eggerthella_lenta_A2_CDS_1886 or Eggerthella_lenta_A2_CDS_1886_CDS

11. 14-methyl-pentadecanoyl-ACP[acyl-carrier-protein] transferase
   14-methyl-pentadecanoyl-ACP + CoA ⇌ Acyl carrier protein + Fa6coa,Iso-C16:0 CoA Isohexadecanoyl-CoA  (cytosol)
   Genes: Eggerthella_lenta_A2_CDS_1886_CDS or Eggerthella_lenta_A2_CDS_1886

12. 15-methyl-hexa-decanoyl-ACP[acyl-carrier-protein] transferase
   15-methyl-hexa-decanoyl-ACP + CoA ⇌ Acyl carrier protein + Fa11coa, Iso-C17:0 CoA Isoheptadecanoyl-CoA  (cytosol)
   Genes: Eggerthella_lenta_A2_CDS_1886_CDS or Eggerthella_lenta_A2_CDS_1886

13. 13-methyl-tetra-decanoyl-ACP[acyl-carrier-protein] transferase
   13-methyl-tetra-decanoyl-ACP + CoA ⇌ Acyl carrier protein + Fa3coa,Iso-C15:0 CoA Isopentadecanoyl-CoA  (cytosol)
   Genes: Eggerthella_lenta_A2_CDS_1886 or Eggerthella_lenta_A2_CDS_1886_CDS

14. 12-methyl-tridecanoyl-ACP[acyl-carrier-protein] transferase
   12-methyl-tridecanoyl-ACP + CoA ⇌ Acyl carrier protein + Fa1coa,Iso-C14:0 CoA Isotetradecanoyl-CoA  (cytosol)
   Genes: Eggerthella_lenta_A2_CDS_1886 or Eggerthella_lenta_A2_CDS_1886_CDS

15. 3-methylbutanoyl-CoA[acyl-carrier-protein] transferase
   Acyl carrier protein + Isovaleryl-CoA ⇌ 3-methylbutanoyl-ACP,isovaleryl-ACP + CoA  (cytosol)
   Genes: Eggerthella_lenta_A2_CDS_1886 or Eggerthella_lenta_A2_CDS_1886_CDS

16. Hexadecanoyl-ACP[acyl-carrier-protein] transferase
   CoA + Palmitoyl-ACP (n-C16:0ACP) ⇌ Acyl carrier protein + Palmityl-CoA  (cytosol)
   Genes: Eggerthella_lenta_A2_CDS_1886_CDS or Eggerthella_lenta_A2_CDS_1886

17. Stearyl-ACP[acyl-carrier-protein] transferase
   CoA + Octadecanoyl-ACP (n-C18:0ACP) ⇌ Acyl carrier protein + Stearoyl-CoA (n-C18:0CoA)  (cytosol)
   Genes: Eggerthella_lenta_A2_CDS_1886 or Eggerthella_lenta_A2_CDS_1886_CDS

18. Tetradecanoyl-ACP[acyl-carrier-protein] transferase
   CoA + Myristoyl-ACP (n-C14:0ACP) ⇌ Acyl carrier protein + Tetradecanoyl-CoA (n-C14:0CoA)  (cytosol)
   Genes: Eggerthella_lenta_A2_CDS_1886 or Eggerthella_lenta_A2_CDS_1886_CDS

19. Myristoyl-1-acylglycerol-3-phosphate O-acyltransferase
   1-tetradecanoyl-sn-glycerol 3-phosphate + Tetradecanoyl-CoA (n-C14:0CoA) → CoA + 1,2-ditetradecanoyl-sn-glycerol 3-phosphate  (cytosol)
   Genes: Eggerthella_lenta_A2_CDS_3137_CDS or Eggerthella_lenta_A2_CDS_1258 or Eggerthella_lenta_A2_CDS_1258_CDS or Eggerthella_lenta_A2_CDS_3137

20. CDP-diacylglycerol synthetase (n-C14:0), EC 2.7.7.41
   CTP + H+ + 1,2-ditetradecanoyl-sn-glycerol 3-phosphate → CDP-1,2-ditetradecanoylglycerol + Diphosphate  (cytosol)
   Genes: Eggerthella_lenta_A2_CDS_2646_CDS or Eggerthella_lenta_A2_CDS_2646

21. Phosphatidylglycerol synthase (n-C14:0)
   CDP-1,2-ditetradecanoylglycerol + Glycerol 3-phosphate → CMP + H+ + Phosphatidylglycerophosphate (ditetradecanoyl, n-C14:0)  (cytosol)
   Genes: Eggerthella_lenta_A2_CDS_1467 or Eggerthella_lenta_A2_CDS_1512_CDS or Eggerthella_lenta_A2_CDS_1467_CDS or Eggerthella_lenta_A2_CDS_1512

22. Stearoyl-1-acylglycerol-3-phosphate O-acyltransferase
   1-octadecanoyl-sn-glycerol 3-phosphate + Stearoyl-CoA (n-C18:0CoA) → CoA + 1,2-dioctadecanoyl-sn-glycerol 3-phosphate  (cytosol)
   Genes: Eggerthella_lenta_A2_CDS_1258_CDS or Eggerthella_lenta_A2_CDS_3137 or Eggerthella_lenta_A2_CDS_3137_CDS or Eggerthella_lenta_A2_CDS_1258

23. CDP-diacylglycerol synthetase (n-C18:0), EC 2.7.7.41
   CTP + H+ + 1,2-dioctadecanoyl-sn-glycerol 3-phosphate → CDP-1,2-dioctadecanoylglycerol + Diphosphate  (cytosol)
   Genes: Eggerthella_lenta_A2_CDS_2646_CDS or Eggerthella_lenta_A2_CDS_2646

24. Phosphatidylglycerol synthase (n-C18:0), EC 2.7.8.5
   CDP-1,2-dioctadecanoylglycerol + Glycerol 3-phosphate → CMP + H+ + Phosphatidylglycerophosphate (dioctadecanoyl, n-C18:0)  (cytosol)
   Genes: Eggerthella_lenta_A2_CDS_1512 or Eggerthella_lenta_A2_CDS_1467_CDS or Eggerthella_lenta_A2_CDS_1512_CDS or Eggerthella_lenta_A2_CDS_1467

25. Phosphatidylglycerol phosphate phosphatase (n-C18:0), EC 3.1.3.27
   H2O + Phosphatidylglycerophosphate (dioctadecanoyl, n-C18:0) → Phosphatidylglycerol (dioctadecanoyl, n-C18:0) + phosphate  (cytosol)

26. Stearoyl-cardiolipin synthase
   2 Phosphatidylglycerol (dioctadecanoyl, n-C18:0) ⇌ Cardiolipin (tetraoctadecanoyl, n-C18:0) + Glycerol  (cytosol)

27. Anteisoheptadecanoyl-cardiolipin synthase
   2 Phosphatidylglycerol (14-methyl-hexadecanoyl, anteiso-C17) ⇌ Cardiolipin (14-methyl-hexadecanoyl, anteiso-C17) + Glycerol  (cytosol)

28. Isoheptadecanoyl-cardiolipin synthase
   2 Phosphatidylglycerol (15-methyl-hexadecanoyl, iso-C17) ⇌ Cardiolipin (15-methyl-hexadecanoyl, iso-C17) + Glycerol  (cytosol)

29. Phosphatidylserine syntase (n-C18:0), EC 2.7.8.8
   CDP-1,2-dioctadecanoylglycerol + L-serine → CMP + H+ + Phosphatidylserine (dioctadecanoyl, n-C18:0)  (cytosol)

30. Phosphatidylserine decarboxylase (n-C18:0), EC 4.1.1.65
   H+ + Phosphatidylserine (dioctadecanoyl, n-C18:0) → CO2 + Phosphatidylethanolamine (dioctadecanoyl, n-C18:0)  (cytosol)

31. Palmitoyl-1-acylglycerol-3-phosphate O-acyltransferase
   1-hexadecanoyl-sn-glycerol 3-phosphate + Palmityl-CoA → CoA + Phosphatidate-Bile-Pc-Pool  (cytosol)
   Genes: Eggerthella_lenta_A2_CDS_1258_CDS or Eggerthella_lenta_A2_CDS_3137 or Eggerthella_lenta_A2_CDS_1258 or Eggerthella_lenta_A2_CDS_3137_CDS

32. CDP-diacylglycerol synthetase (n-C16:0), EC 2.7.7.41
   CTP + H+ + Phosphatidate-Bile-Pc-Pool → CDP-1,2-dihexadecanoylglycerol + Diphosphate  (cytosol)
   Genes: Eggerthella_lenta_A2_CDS_2646 or Eggerthella_lenta_A2_CDS_2646_CDS

33. Phosphatidylglycerol synthase (n-C16:0), EC 2.7.8.5
   CDP-1,2-dihexadecanoylglycerol + Glycerol 3-phosphate → CMP + H+ + Phosphatidylglycerophosphate (dihexadecanoyl, n-C16:0)  (cytosol)
   Genes: Eggerthella_lenta_A2_CDS_1512_CDS or Eggerthella_lenta_A2_CDS_1512 or Eggerthella_lenta_A2_CDS_1467_CDS or Eggerthella_lenta_A2_CDS_1467

34. Isotetradecanoyl-1-acylglycerol-3-phosphate O-acyltransferase
   1-isotetradecanoyl-sn-glycerol 3-phosphate (12-methyl-tridecanoyl, iso-C14) + Fa1coa,Iso-C14:0 CoA Isotetradecanoyl-CoA → CoA + H+ + 1,2-diisotetradecanoyl-sn-glycerol 3-phosphate (12-methyl-tridecanoyl, iso-C14)  (cytosol)
   Genes: Eggerthella_lenta_A2_CDS_1258_CDS or Eggerthella_lenta_A2_CDS_3137 or Eggerthella_lenta_A2_CDS_1258 or Eggerthella_lenta_A2_CDS_3137_CDS

35. Isotetradecanoyl-phosphatidate cytidylyltransferase
   CTP + H+ + 1,2-diisotetradecanoyl-sn-glycerol 3-phosphate (12-methyl-tridecanoyl, iso-C14) → CDP-1,2-diisotetradecanoylglycerol (12-methyl-tridecanoyl, iso-C14) + Diphosphate  (cytosol)
   Genes: Eggerthella_lenta_A2_CDS_2646 or Eggerthella_lenta_A2_CDS_2646_CDS

36. Isotetradecanoyl-CDPdiacylglycerolsn-glycerol-3-phosphate 3-phosphatidyltransferase
   CDP-1,2-diisotetradecanoylglycerol (12-methyl-tridecanoyl, iso-C14) + Glycerol 3-phosphate → CMP + H+ + Phosphatidylglycerophosphate (12-methyltridecanoyl, iso-C14)  (cytosol)
   Genes: Eggerthella_lenta_A2_CDS_1512_CDS or Eggerthella_lenta_A2_CDS_1512 or Eggerthella_lenta_A2_CDS_1467_CDS or Eggerthella_lenta_A2_CDS_1467

37. Isotetradecanoyl-glycerol-3-phosphate O-acyltransferase
   Glycerol 3-phosphate + H+ + Fa1coa,Iso-C14:0 CoA Isotetradecanoyl-CoA → 1-isotetradecanoyl-sn-glycerol 3-phosphate (12-methyl-tridecanoyl, iso-C14) + CoA  (cytosol)
   Genes: (Eggerthella_lenta_A2_CDS_1262 or Eggerthella_lenta_A2_CDS_1262_CDS) and (Eggerthella_lenta_A2_CDS_1287 or Eggerthella_lenta_A2_CDS_1287_CDS)

38. Isopentadecanoyl-1-acylglycerol-3-phosphate O-acyltransferase
   1-isopentadecanoyl-sn-glycerol 3-phosphate (13-methyl-tetradecanoyl, iso-C15) + Fa3coa,Iso-C15:0 CoA Isopentadecanoyl-CoA → CoA + H+ + 1,2-diisopentadecanoyl-sn-glycerol 3-phosphate (13-methyl-tetradecanoyl, iso-C15)  (cytosol)
   Genes: Eggerthella_lenta_A2_CDS_1258_CDS or Eggerthella_lenta_A2_CDS_3137 or Eggerthella_lenta_A2_CDS_3137_CDS or Eggerthella_lenta_A2_CDS_1258

39. Isopentadecanoyl-phosphatidate cytidylyltransferase
   CTP + H+ + 1,2-diisopentadecanoyl-sn-glycerol 3-phosphate (13-methyl-tetradecanoyl, iso-C15) → CDP-1,2-diisopentadecanoylglycerol (13-methyl-tetradecanoyl, iso-C15) + Diphosphate  (cytosol)
   Genes: Eggerthella_lenta_A2_CDS_2646 or Eggerthella_lenta_A2_CDS_2646_CDS

40. Isopentadecanoyl-CDPdiacylglycerolsn-glycerol-3-phosphate 3-phosphatidyltransferase
   CDP-1,2-diisopentadecanoylglycerol (13-methyl-tetradecanoyl, iso-C15) + Glycerol 3-phosphate → CMP + H+ + Phosphatidylglycerophosphate (13-methyltetradecanoyl, iso-C15)  (cytosol)
   Genes: Eggerthella_lenta_A2_CDS_1512 or Eggerthella_lenta_A2_CDS_1467_CDS or Eggerthella_lenta_A2_CDS_1512_CDS or Eggerthella_lenta_A2_CDS_1467

41. Isopentadecanoyl-glycerol-3-phosphate O-acyltransferase
   Glycerol 3-phosphate + H+ + Fa3coa,Iso-C15:0 CoA Isopentadecanoyl-CoA → 1-isopentadecanoyl-sn-glycerol 3-phosphate (13-methyl-tetradecanoyl, iso-C15) + CoA  (cytosol)
   Genes: (Eggerthella_lenta_A2_CDS_1287 or Eggerthella_lenta_A2_CDS_1287_CDS) and (Eggerthella_lenta_A2_CDS_1262 or Eggerthella_lenta_A2_CDS_1262_CDS)

42. Isoheptadecanoyl-1-acylglycerol-3-phosphate O-acyltransferase
   1-isoheptadecanoyl-sn-glycerol 3-phosphate (15-methyl-hexadecanoyl, iso-C17) + Fa11coa, Iso-C17:0 CoA Isoheptadecanoyl-CoA → CoA + 1,2-diisoheptadecanoyl-sn-glycerol 3-phosphate (15-methyl-hexadecanoyl, iso-C17)  (cytosol)
   Genes: Eggerthella_lenta_A2_CDS_1258_CDS or Eggerthella_lenta_A2_CDS_3137 or Eggerthella_lenta_A2_CDS_1258 or Eggerthella_lenta_A2_CDS_3137_CDS

43. Isoheptadecanoyl-phosphatidate cytidylyltransferase
   CTP + H+ + 1,2-diisoheptadecanoyl-sn-glycerol 3-phosphate (15-methyl-hexadecanoyl, iso-C17) → CDP-1,2-diisoheptadecanoylglycerol (15-methyl-hexadecanoyl, iso-C17) + Diphosphate  (cytosol)
   Genes: Eggerthella_lenta_A2_CDS_2646_CDS or Eggerthella_lenta_A2_CDS_2646

44. Isoheptadecanoyl-CDPdiacylglycerolsn-glycerol-3-phosphate 3-phosphatidyltransferase
   CDP-1,2-diisoheptadecanoylglycerol (15-methyl-hexadecanoyl, iso-C17) + Glycerol 3-phosphate → CMP + H+ + Phosphatidylglycerophosphate (15-methyl-hexadecanoyl, iso-C17)  (cytosol)
   Genes: Eggerthella_lenta_A2_CDS_1512 or Eggerthella_lenta_A2_CDS_1467_CDS or Eggerthella_lenta_A2_CDS_1512_CDS or Eggerthella_lenta_A2_CDS_1467

45. Isoheptadecanoyl-Phosphatidylglycerophosphate phosphohydrolase
   H2O + Phosphatidylglycerophosphate (15-methyl-hexadecanoyl, iso-C17) → Phosphatidylglycerol (15-methyl-hexadecanoyl, iso-C17) + phosphate  (cytosol)

46. Isoheptadecanoyl-CDPdiacylglycerol-serine O-phosphatidyltransferase
   CDP-1,2-diisoheptadecanoylglycerol (15-methyl-hexadecanoyl, iso-C17) + L-serine → CMP + H+ + Phosphatidylserine (15-methyl-hexadecanoyl, iso-C17)  (cytosol)

47. Isoheptadecanoyl-phosphatidylserine decarboxylase
   H+ + Phosphatidylserine (15-methyl-hexadecanoyl, iso-C17) → CO2 + Phosphatidylethanolamine (15-methyl-hexadecanoyl, iso-C17)  (cytosol)

48. Isoheptadecanoyl-glycerol-3-phosphate O-acyltransferase
   Glycerol 3-phosphate + Fa11coa, Iso-C17:0 CoA Isoheptadecanoyl-CoA → 1-isoheptadecanoyl-sn-glycerol 3-phosphate (15-methyl-hexadecanoyl, iso-C17) + CoA  (cytosol)
   Genes: (Eggerthella_lenta_A2_CDS_1262 or Eggerthella_lenta_A2_CDS_1262_CDS) and (Eggerthella_lenta_A2_CDS_1287 or Eggerthella_lenta_A2_CDS_1287_CDS)

49. Isohexadecanoyl-1-acylglycerol-3-phosphate O-acyltransferase
   1-isohexadecanoyl-sn-glycerol 3-phosphate (14-methyl-pentadecanoyl, iso-C16) + Fa6coa,Iso-C16:0 CoA Isohexadecanoyl-CoA → CoA + H+ + 1,2-diisohexadecanoyl-sn-glycerol 3-phosphate (14-methyl-pentadecanoyl, iso-C16)  (cytosol)
   Genes: Eggerthella_lenta_A2_CDS_3137 or Eggerthella_lenta_A2_CDS_1258_CDS or Eggerthella_lenta_A2_CDS_3137_CDS or Eggerthella_lenta_A2_CDS_1258

50. Isohexadecanoyl-phosphatidate cytidylyltransferase
   CTP + H+ + 1,2-diisohexadecanoyl-sn-glycerol 3-phosphate (14-methyl-pentadecanoyl, iso-C16) → CDP-1,2-diisohexadecanoylglycerol (14-methyl-pentadecanoyl, iso-C16) + Diphosphate  (cytosol)
   Genes: Eggerthella_lenta_A2_CDS_2646 or Eggerthella_lenta_A2_CDS_2646_CDS

51. Isohexadecanoyl-CDPdiacylglycerolsn-glycerol-3-phosphate 3-phosphatidyltransferase
   CDP-1,2-diisohexadecanoylglycerol (14-methyl-pentadecanoyl, iso-C16) + Glycerol 3-phosphate → CMP + H+ + Phosphatidylglycerophosphate (14-methylpentadecanoyl, iso-C16)  (cytosol)
   Genes: Eggerthella_lenta_A2_CDS_1467 or Eggerthella_lenta_A2_CDS_1512_CDS or Eggerthella_lenta_A2_CDS_1467_CDS or Eggerthella_lenta_A2_CDS_1512

52. Isohexadecanoyl-glycerol-3-phosphate O-acyltransferase
   Glycerol 3-phosphate + H+ + Fa6coa,Iso-C16:0 CoA Isohexadecanoyl-CoA → 1-isohexadecanoyl-sn-glycerol 3-phosphate (14-methyl-pentadecanoyl, iso-C16) + CoA  (cytosol)
   Genes: (Eggerthella_lenta_A2_CDS_1262_CDS or Eggerthella_lenta_A2_CDS_1262) and (Eggerthella_lenta_A2_CDS_1287_CDS or Eggerthella_lenta_A2_CDS_1287)

53. Anteisopentadecanoyl-1-acylglycerol-3-phosphate O-acyltransferase
   1-anteisopentadecanoyl-sn-glycerol 3-phosphate (12-methyl-tetradecanoyl, anteiso-C15) + Fa4coa,Anteiso-C15:0 CoA Anteisopentadecanoyl-CoA → CoA + H+ + 1,2-dianteisopentadecanoyl-sn-glycerol 3-phosphate (12-methyl-tetradecanoyl, anteiso-C15)  (cytosol)
   Genes: Eggerthella_lenta_A2_CDS_1258_CDS or Eggerthella_lenta_A2_CDS_3137 or Eggerthella_lenta_A2_CDS_1258 or Eggerthella_lenta_A2_CDS_3137_CDS

54. Anteisopentadecanoyl-phosphatidate cytidylyltransferase
   CTP + H+ + 1,2-dianteisopentadecanoyl-sn-glycerol 3-phosphate (12-methyl-tetradecanoyl, anteiso-C15) → CDP-1,2-dianteisopentadecanoylglycerol (12-methyl-tetradecanoyl, anteiso-C15) + Diphosphate  (cytosol)
   Genes: Eggerthella_lenta_A2_CDS_2646 or Eggerthella_lenta_A2_CDS_2646_CDS

55. Anteisopentadecanoyl-CDPdiacylglycerolsn-glycerol-3-phosphate 3-phosphatidyltransferase
   CDP-1,2-dianteisopentadecanoylglycerol (12-methyl-tetradecanoyl, anteiso-C15) + Glycerol 3-phosphate → CMP + H+ + Phosphatidylglycerophosphate (12-methyl-tetradecanoyl, anteiso-C15)  (cytosol)
   Genes: Eggerthella_lenta_A2_CDS_1467 or Eggerthella_lenta_A2_CDS_1512 or Eggerthella_lenta_A2_CDS_1467_CDS or Eggerthella_lenta_A2_CDS_1512_CDS

56. Anteisopentadecanoyl-glycerol-3-phosphate O-acyltransferase
   Fa4coa,Anteiso-C15:0 CoA Anteisopentadecanoyl-CoA + Glycerol 3-phosphate + H+ → 1-anteisopentadecanoyl-sn-glycerol 3-phosphate (12-methyl-tetradecanoyl, anteiso-C15) + CoA  (cytosol)
   Genes: (Eggerthella_lenta_A2_CDS_1287_CDS or Eggerthella_lenta_A2_CDS_1287) and (Eggerthella_lenta_A2_CDS_1262 or Eggerthella_lenta_A2_CDS_1262_CDS)

57. Anteisoheptadecanoyl-1-acylglycerol-3-phosphate O-acyltransferase
   1-anteisoheptadecanoyl-sn-glycerol 3-phosphate (14-methyl-hexadecanoyl, anteiso-C17) + Fa12coa,Anteiso-C17:0 CoA Anteisoheptadecanoyl-CoA → CoA + 1,2-dianteisoheptadecanoyl-sn-glycerol 3-phosphate (14-methyl-hexadecanoyl, anteiso-C17)  (cytosol)
   Genes: Eggerthella_lenta_A2_CDS_3137 or Eggerthella_lenta_A2_CDS_1258_CDS or Eggerthella_lenta_A2_CDS_3137_CDS or Eggerthella_lenta_A2_CDS_1258

58. Anteisoheptadecanoyl-phosphatidate cytidylyltransferase
   CTP + H+ + 1,2-dianteisoheptadecanoyl-sn-glycerol 3-phosphate (14-methyl-hexadecanoyl, anteiso-C17) → CDP-1,2-dianteisoheptadecanoylglycerol (14-methyl-hexadecanoyl, anteiso-C17) + Diphosphate  (cytosol)
   Genes: Eggerthella_lenta_A2_CDS_2646_CDS or Eggerthella_lenta_A2_CDS_2646

59. Anteisoheptadecanoyl-CDPdiacylglycerolsn-glycerol-3-phosphate 3-phosphatidyltransferase
   CDP-1,2-dianteisoheptadecanoylglycerol (14-methyl-hexadecanoyl, anteiso-C17) + Glycerol 3-phosphate → CMP + H+ + Phosphatidylglycerophosphate (14-methyl-hexadecanoyl, anteiso-C17)  (cytosol)
   Genes: Eggerthella_lenta_A2_CDS_1467 or Eggerthella_lenta_A2_CDS_1512_CDS or Eggerthella_lenta_A2_CDS_1467_CDS or Eggerthella_lenta_A2_CDS_1512

60. Anteisoheptadecanoyl-Phosphatidylglycerophosphate phosphohydrolase
   H2O + Phosphatidylglycerophosphate (14-methyl-hexadecanoyl, anteiso-C17) → Phosphatidylglycerol (14-methyl-hexadecanoyl, anteiso-C17) + phosphate  (cytosol)

61. Anteisoheptadecanoyl-CDPdiacylglycerol-serine O-phosphatidyltransferase
   CDP-1,2-dianteisoheptadecanoylglycerol (14-methyl-hexadecanoyl, anteiso-C17) + L-serine → CMP + H+ + Phosphatidylserine (14-methyl-hexadecanoyl, anteiso-C17)  (cytosol)

62. Anteisoheptadecanoyl-phosphatidylserine decarboxylase
   H+ + Phosphatidylserine (14-methyl-hexadecanoyl, anteiso-C17) → CO2 + Phosphatidylethanolamine (14-methyl-hexadecanoyl, anteiso-C17)  (cytosol)

63. Anteisoheptadecanoyl-glycerol-3-phosphate O-acyltransferase
   Fa12coa,Anteiso-C17:0 CoA Anteisoheptadecanoyl-CoA + Glycerol 3-phosphate → 1-anteisoheptadecanoyl-sn-glycerol 3-phosphate (14-methyl-hexadecanoyl, anteiso-C17) + CoA  (cytosol)
   Genes: (Eggerthella_lenta_A2_CDS_1262 or Eggerthella_lenta_A2_CDS_1262_CDS) and (Eggerthella_lenta_A2_CDS_1287 or Eggerthella_lenta_A2_CDS_1287_CDS)

64. Lysophospholipase L1 (2-acylglycerophosphotidate, n-C12:0)
   1-Dodecanoyl-Glycero-3-Phosphate + H2O → Laurate + Glycerol 3-phosphate + H+  (cytosol)
   Genes: Eggerthella_lenta_A2_CDS_946_CDS or Eggerthella_lenta_A2_CDS_946

65. Glycerol-3-phosphate acyltransferase (C14:0), EC 2.3.1.15
   Glycerol 3-phosphate + Myristoyl-ACP (n-C14:0ACP) → 1-tetradecanoyl-sn-glycerol 3-phosphate + Acyl carrier protein  (cytosol)
   Genes: (Eggerthella_lenta_A2_CDS_1262_CDS or Eggerthella_lenta_A2_CDS_1262) and (Eggerthella_lenta_A2_CDS_1287_CDS or Eggerthella_lenta_A2_CDS_1287)

66. Lysophospholipase L1 (2-acylglycerophosphotidate, n-C14:0)
   1-tetradecanoyl-sn-glycerol 3-phosphate + H2O → Glycerol 3-phosphate + H+ + Tetradecanoate (n-C14:0)  (cytosol)
   Genes: Eggerthella_lenta_A2_CDS_946_CDS or Eggerthella_lenta_A2_CDS_946

67. Glycerol-3-phosphate acyltransferase (C14:1), EC 2.3.1.15
   Glycerol 3-phosphate + Myristelaidyl-ACP → 1-Acylglycerol-3P-7-Tetrade + Acyl carrier protein  (cytosol)
   Genes: (Eggerthella_lenta_A2_CDS_1287_CDS or Eggerthella_lenta_A2_CDS_1287) and (Eggerthella_lenta_A2_CDS_1262 or Eggerthella_lenta_A2_CDS_1262_CDS)

68. Lysophospholipase L1 (2-acylglycerophosphotidate, n-C14:1)
   1-Acylglycerol-3P-7-Tetrade + H2O → Glycerol 3-phosphate + H+ + 9E-Tetradecenoic Acid (N-C14:1)  (cytosol)
   Genes: Eggerthella_lenta_A2_CDS_946_CDS or Eggerthella_lenta_A2_CDS_946

69. Glycerol-3-phosphate acyltransferase (C16:0), EC 2.3.1.15
   Glycerol 3-phosphate + Palmitoyl-ACP (n-C16:0ACP) → 1-hexadecanoyl-sn-glycerol 3-phosphate + Acyl carrier protein  (cytosol)
   Genes: (Eggerthella_lenta_A2_CDS_1287_CDS or Eggerthella_lenta_A2_CDS_1287) and (Eggerthella_lenta_A2_CDS_1262_CDS or Eggerthella_lenta_A2_CDS_1262)

70. Lysophospholipase L1 (2-acylglycerophosphotidate, n-C16:0)
   1-hexadecanoyl-sn-glycerol 3-phosphate + H2O → Glycerol 3-phosphate + H+ + Hexadecanoate (n-C16:0)  (cytosol)
   Genes: Eggerthella_lenta_A2_CDS_946_CDS or Eggerthella_lenta_A2_CDS_946

71. Glycerol-3-phosphate acyltransferase (C16:1), EC 2.3.1.15
   Glycerol 3-phosphate + Cis-hexadec-9-enoyl-[acyl-carrier protein] (n-C16:1) → 1-(9Z-Hexadecenoyl)-Glycero-3-Phosphate + Acyl carrier protein  (cytosol)
   Genes: (Eggerthella_lenta_A2_CDS_1287 or Eggerthella_lenta_A2_CDS_1287_CDS) and (Eggerthella_lenta_A2_CDS_1262 or Eggerthella_lenta_A2_CDS_1262_CDS)